SRR9206360.asm1 (Gibbons-Lab/2021_microbiome_course_data): Selenoamino acid metabolism
Organism: an organism or community that the file does not name
6 reactions and 6 genes.
The model file names no subsystems; reactions are grouped by the subsystem or pathway that their identifiers have in BiGG, VMH, KEGG or MetaCyc, so a group may be only a fragment of its pathway.

reaction | equation | compartment | EC | gene rule | PMID
SEAHCYSHYD: Se-Adenosylselenohomocysteine hydrolase | H2O + Se-Adenosylselenohomocysteine → Adenosine + Selenohomocysteine | cytosol | 3.3.1.1 | k141_14_317 | -
SEAHCYSHYD_1: Se-Adenosylselenohomocysteine hydrolase | H2O + Se-Adenosylselenohomocysteine ⇌ Adenosine + Selenohomocysteine | cytosol | 3.3.1.1 | k141_14_317 | -
SELADT: Selenate adenylyltransferase | ATP + H+ + Selenate → Adenylylselenate + Diphosphate | cytosol | 2.7.7.4 | k141_23_73 or (k141_23_74 and k141_23_75) | -
ADSELK: Adenylyl-selenate kinase | Adenylylselenate + ATP → 3'-Phosphoadenylylselenate + ADP + H+ | cytosol | 2.7.1.25 | k141_23_73 or (k141_23_74 and k141_23_75) | -
ACSERL: O3-Acetyl-L-serine acetate-lyase (adding hydrogen sulfide), cytosol | O-Acetyl-L-serine + Selenide → Acetate + Selenocysteine | cytosol | 2.5.1.47 | k141_14_32 | -
SELCYSLY3: Selenocysteine lyase (nadph) | NADPH + Selenocysteine → L-Alanine + NADP+ + Selenide | cytosol | - | k141_50_71 | -